KBase model GCF_900087055.1: Pyrimidine metabolism
Organism: Plesiomonas shigelloides
59 reactions and 38 genes.
The model file names no subsystems; reactions are grouped by the subsystem or pathway that their identifiers have in BiGG, VMH, KEGG or MetaCyc, so a group may be only a fragment of its pathway.

1. ATP:CMP phosphotransferase, EC 2.7.4.14, 2.7.4.25
   ATP + CMP + H+ ⇌ ADP + CDP  (cytosol)
   Genes: NCTC7364_RS09730
   KEGG R00512

2. 2'-Deoxycytidine diphosphate:oxidized-thioredoxin 2'-oxidoreductase, EC 1.17.4.1
   CDP + trdrd → H2O + dCDP + trdox  (cytosol)
   Genes: NCTC7364_RS09785 or NCTC7364_RS09780
   KEGG R02024

3. ATP:dCDP phosphotransferase, EC 2.7.4.6
   ATP + dCDP ⇌ ADP + dCTP  (cytosol)
   Genes: NCTC7364_RS02820
   KEGG R02326

4. dCTP:cytidine 5'-phosphotransferase, EC 2.7.1.48
   dCTP + Cytidine ⇌ CMP + H+ + dCDP  (cytosol)
   Genes: NCTC7364_RS09135
   KEGG R02371

5. ATP:dCMP phosphotransferase, EC 2.7.4.14, 2.7.4.25
   ATP + H+ + dCMP ⇌ ADP + dCDP  (cytosol)
   Genes: NCTC7364_RS09730
   KEGG R01665

6. dCTP:uridine 5'-phosphotransferase, EC 2.7.1.48
   Uridine + dCTP ⇌ H+ + UMP + dCDP  (cytosol)
   Genes: NCTC7364_RS09135
   KEGG R02327

7. dATP:uridine 5'-phosphotransferase, EC 2.7.1.48
   dATP + Uridine ⇌ H+ + UMP + dADP  (cytosol)
   Genes: NCTC7364_RS09135
   KEGG R01549

8. UDP-glucose glucophosphohydrolase, EC 3.6.1.45, 3.6.1.8, 3.6.1.9
   H2O + UDP-glucose ⇌ 2 H+ + Glucose-1-phosphate + UMP  (cytosol)
   Genes: NCTC7364_RS05020
   KEGG R00287

9. dTTP:uridine 5'-phosphotransferase, EC 2.7.1.48
   Uridine + TTP ⇌ H+ + UMP + dTDP  (cytosol)
   Genes: NCTC7364_RS09135
   KEGG R02097

10. Uridine 5'-monophosphate phosphohydrolase, EC 3.1.3.5
   H2O + UMP → Phosphate + Uridine  (cytosol)
   Genes: NCTC7364_RS05020
   KEGG R00963

11. UTP:uridine 5'-phosphotransferase, EC 2.7.1.48
   UTP + Uridine ⇌ UDP + H+ + UMP  (cytosol)
   Genes: NCTC7364_RS09135
   KEGG R00967

12. dGTP:uridine 5'-phosphotransferase, EC 2.7.1.48
   dGTP + Uridine ⇌ H+ + UMP + dGDP  (cytosol)
   Genes: NCTC7364_RS09135
   KEGG R01880

13. GTP:uridine 5'-phosphotransferase, EC 2.7.1.48
   GTP + Uridine ⇌ GDP + H+ + UMP  (cytosol)
   Genes: NCTC7364_RS09135
   KEGG R00968

14. ATP:uridine 5'-phosphotransferase, EC 2.7.1.48
   ATP + Uridine ⇌ ADP + H+ + UMP  (cytosol)
   Genes: NCTC7364_RS09135
   KEGG R00964

15. dUTP:uridine 5'-phosphotransferase, EC 2.7.1.48
   Uridine + dUTP ⇌ H+ + UMP + dUDP  (cytosol)
   Genes: NCTC7364_RS09135
   KEGG R02332

16. ITP:uridine 5'-phosphotransferase, EC 2.7.1.48
   ITP + Uridine ⇌ H+ + IDP + UMP  (cytosol)
   Genes: NCTC7364_RS09135
   KEGG R00970

17. ITP:cytidine 5'-phosphotransferase, EC 2.7.1.48
   ITP + Cytidine ⇌ CMP + H+ + IDP  (cytosol)
   Genes: NCTC7364_RS09730
   KEGG R00962

18. dUTP:cytidine 5'-phosphotransferase, EC 2.7.1.48
   dUTP + Cytidine ⇌ CMP + H+ + dUDP  (cytosol)
   Genes: NCTC7364_RS09135
   KEGG R02372

19. ATP:dUDP phosphotransferase, EC 2.7.4.6
   ATP + dUDP ⇌ ADP + dUTP  (cytosol)
   Genes: NCTC7364_RS02820
   KEGG R02331

20. dUTP nucleotidohydrolase, EC 3.6.1.19, 3.6.1.23
   H2O + dUTP → PPi + 2 H+ + dUMP  (cytosol)
   Genes: NCTC7364_RS14270
   KEGG R02100

21. ATP:deoxyuridine 5'-phosphotransferase, EC 2.7.1.21
   ATP + Deoxyuridine ⇌ ADP + H+ + dUMP  (cytosol)
   Genes: NCTC7364_RS10190
   KEGG R02099

22. 2'-Deoxyuridine 5'-monophosphate phosphohydrolase, EC 3.1.3.5
   H2O + dUMP → Phosphate + Deoxyuridine  (cytosol)
   Genes: NCTC7364_RS05020 or NCTC7364_RS11480
   KEGG R02102

23. deoxyuridine:orthophosphate 2-deoxy-D-ribosyltransferase, EC 2.4.2.1, 2.4.2.23, 2.4.2.3
   Phosphate + Deoxyuridine ⇌ Uracil + deoxyribose-1-phosphate  (cytosol)
   Genes: NCTC7364_RS06295 and NCTC7364_RS02565
   KEGG R02484

24. uracil hydro-lyase (adding D-ribose 5-phosphate;pseudouridine-5'-phosphate-forming), EC 3.2.-.-, 4.2.1.70
   Uracil + ribose-5-phosphate → H2O + Pseudouridine 5'-phosphate  (cytosol)
   Genes: (NCTC7364_RS12570 and NCTC7364_RS04625) or (NCTC7364_RS11260 and NCTC7364_RS13090 and NCTC7364_RS05280 and NCTC7364_RS09100 and NCTC7364_RS08175 and NCTC7364_RS09325 and NCTC7364_RS05680)
   KEGG R01055

25. UMP:diphosphate phospho-alpha-D-ribosyltransferase, EC 2.4.2.9
   Uracil + PRPP → PPi + H+ + UMP  (cytosol)
   Genes: NCTC7364_RS03360
   KEGG R00966

26. Uridine:phosphate alpha-D-ribosyltransferase, EC 2.4.2.2, 2.4.2.3
   Phosphate + Uridine ⇌ Uracil + Ribose 1-phosphate  (cytosol)
   Genes: NCTC7364_RS14640
   KEGG R01876

27. thymidine:phosphate deoxy-alpha-D-ribosyltransferase, EC 2.4.2.2, 2.4.2.4
   Phosphate + Thymidine ⇌ Thymine + deoxyribose-1-phosphate  (cytosol)
   Genes: NCTC7364_RS02555
   KEGG R01570

28. 5,10-Methylenetetrahydrofolate:dUMP C-methyltransferase, EC 2.1.1.45
   5-10-Methylenetetrahydrofolate + dUMP → dTMP + Dihydrofolate  (cytosol)
   Genes: NCTC7364_RS12735
   KEGG R02101

29. Thymidylate 5'-phosphohydrolase, EC 3.1.3.35, 3.1.3.5
   H2O + dTMP → Phosphate + Thymidine  (cytosol)
   Genes: NCTC7364_RS05020
   KEGG R01569

30. ATP:thymidine 5'-phosphotransferase, EC 2.7.1.21
   ATP + Thymidine ⇌ ADP + H+ + dTMP  (cytosol)
   Genes: NCTC7364_RS10190
   KEGG R01567

31. ATP:dTMP phosphotransferase, EC 2.7.4.12, 2.7.4.13, 2.7.4.9
   ATP + H+ + dTMP ⇌ ADP + dTDP  (cytosol)
   Genes: NCTC7364_RS09040
   KEGG R02094

32. dTTP:cytidine 5'-phosphotransferase, EC 2.7.1.48
   TTP + Cytidine ⇌ CMP + H+ + dTDP  (cytosol)
   Genes: NCTC7364_RS09135
   KEGG R02096

33. ATP:dTDP phosphotransferase, EC 2.7.4.6
   ATP + dTDP ⇌ ADP + TTP  (cytosol)
   Genes: NCTC7364_RS02820
   KEGG R02093

34. dGTP:cytidine 5'-phosphotransferase, EC 2.7.1.48
   dGTP + Cytidine ⇌ CMP + H+ + dGDP  (cytosol)
   Genes: NCTC7364_RS09135
   KEGG R02091

35. dATP:cytidine 5'-phosphotransferase, EC 2.7.1.48
   dATP + Cytidine ⇌ CMP + H+ + dADP  (cytosol)
   Genes: NCTC7364_RS09135
   KEGG R01548

36. dCTP aminohydrolase, EC 3.5.4.13
   H2O + H+ + dCTP → NH3 + dUTP  (cytosol)
   Genes: NCTC7364_RS09130
   KEGG R02325

37. NADPH:oxidized-thioredoxin oxidoreductase, EC 1.6.4.5, 1.8.1.9
   NADPH + H+ + trdox ⇌ NADP + trdrd  (cytosol)
   Genes: NCTC7364_RS06355
   KEGG R02016

38. 2'-Deoxyuridine 5'-triphosphate:oxydized-thioredoxin 2'-oxidoreductase, EC 1.17.4.2
   CTP + trdrd → H2O + dCTP + trdox  (cytosol)
   Genes: NCTC7364_RS07840
   KEGG R02022

39. 2'-Deoxyuridine 5'-triphosphate:oxydized-thioredoxin 2'-oxidoreductase, EC 1.17.4.2
   UTP + trdrd → H2O + dUTP + trdox  (cytosol)
   Genes: NCTC7364_RS07840
   KEGG R02023

40. 2'-Deoxyuridine 5'-diphosphate:oxidized-thioredoxin 2'-oxidoreductase, EC 1.17.4.1
   UDP + trdrd → H2O + dUDP + trdox  (cytosol)
   Genes: NCTC7364_RS09785 or NCTC7364_RS09780
   KEGG R02018

41. ATP:CDP phosphotransferase, EC 2.7.4.6
   ATP + CDP ⇌ ADP + CTP  (cytosol)
   Genes: NCTC7364_RS02820
   KEGG R00570

42. UTP:ammonia ligase(ADP-forming), EC 6.3.4.2
   ATP + NH3 + UTP ⇌ ADP + Phosphate + CTP + 2 H+  (cytosol)
   Genes: NCTC7364_RS11510
   KEGG R00571

43. CTP aminohydrolase, EC 3.5.4.13
   H2O + CTP + H+ → NH3 + UTP  (cytosol)
   Genes: NCTC7364_RS09130
   KEGG R00568

44. UTP:L-glutamine amido-ligase (ADP-forming), EC 6.3.4.2
   H2O + ATP + L-Glutamine + UTP → ADP + Phosphate + L-Glutamate + CTP + 2 H+  (cytosol)
   Genes: NCTC7364_RS11510
   KEGG R00573

45. UTP:cytidine 5'-phosphotransferase, EC 2.7.1.48
   UTP + Cytidine ⇌ UDP + CMP + H+  (cytosol)
   Genes: NCTC7364_RS09135
   KEGG R00516

46. ATP:UDP phosphotransferase, EC 2.7.4.6
   ATP + UDP ⇌ ADP + UTP  (cytosol)
   Genes: NCTC7364_RS02820
   KEGG R00156

47. 2'-Deoxycytidine 5'-monophosphate phosphohydrolase, EC 3.1.3.-, 3.1.3.5
   H2O + dCMP → Phosphate + Deoxycytidine  (cytosol)
   Genes: NCTC7364_RS05020
   KEGG R01664

48. Deoxycytidine aminohydrolase, EC 3.5.4.14, 3.5.4.5
   H2O + H+ + Deoxycytidine → NH3 + Deoxyuridine  (cytosol)
   Genes: NCTC7364_RS06590
   KEGG R02485

49. Orotidine-5'-phosphate:diphosphate phospho-alpha-D-ribosyl-transferase, EC 2.4.2.10
   PRPP + Orotate → PPi + H+ + Orotidylic acid  (cytosol)
   Genes: NCTC7364_RS14295
   KEGG R01870

50. orotidine-5'-phosphate carboxy-lyase (UMP-forming), EC 4.1.1.23
   H+ + Orotidylic acid → CO2 + UMP  (cytosol)
   Genes: NCTC7364_RS09705
   KEGG R00965

51. (S)-Dihydroorotate amidohydrolase, EC 3.5.2.3
   H2O + S-Dihydroorotate ⇌ H+ + N-Carbamoyl-L-aspartate  (cytosol)
   Genes: NCTC7364_RS09020
   KEGG R01993

52. 2',3'-Cyclic CMP 3'-nucleotidohydrolase, EC 3.1.4.16
   H2O + 2',3'-Cyclic CMP → H+ + 3'-CMP  (cytosol)
   Genes: NCTC7364_RS13315
   KEGG R03929

53. Cytidine-5'-monophosphate phosphohydrolase, EC 3.1.3.5, 3.1.3.91
   H2O + CMP → Phosphate + Cytidine  (cytosol)
   Genes: NCTC7364_RS05020
   KEGG R00511

54. GTP:cytidine 5'-phosphotransferase, EC 2.7.1.-, 2.7.1.48
   GTP + Cytidine ⇌ GDP + CMP + H+  (cytosol)
   Genes: NCTC7364_RS09135
   KEGG R00517

55. ATP:cytidine 5'-phosphotransferase, EC 2.7.1.-, 2.7.1.213, 2.7.1.48
   ATP + Cytidine ⇌ ADP + CMP + H+  (cytosol)
   Genes: NCTC7364_RS09135
   KEGG R00513

56. Cytidine aminohydrolase, EC 3.5.4.5
   H2O + H+ + Cytidine → NH3 + Uridine  (cytosol)
   Genes: NCTC7364_RS06590
   KEGG R01878

57. 2',3'-Cyclic UMP 3'-nucleotidohydrolase, EC 3.1.4.16
   H2O + 2',3'-Cyclic UMP → H+ + 3'-UMP  (cytosol)
   Genes: NCTC7364_RS13315
   KEGG R03538

58. hydrogen-carbonate:L-glutamine amido-ligase (ADP-forming, carbamate-phosphorylating), EC 6.3.5.5
   H2O + 2 ATP + L-Glutamine + H2CO3 → 2 ADP + Phosphate + L-Glutamate + 2 H+ + Carbamoylphosphate  (cytosol)
   Genes: NCTC7364_RS12650 and NCTC7364_RS12655
   KEGG R00575

59. Carbamoyl-phosphate:L-aspartate carbamoyltransferase, EC 2.1.3.2
   L-Aspartate + Carbamoylphosphate → Phosphate + H+ + N-Carbamoyl-L-aspartate  (cytosol)
   Genes: NCTC7364_RS02360 or NCTC7364_RS02355
   KEGG R01397

Genes: NCTC7364_RS09730, NCTC7364_RS02820, NCTC7364_RS09135, NCTC7364_RS05020, NCTC7364_RS07840, NCTC7364_RS09705, NCTC7364_RS14295, NCTC7364_RS09020, NCTC7364_RS13315, NCTC7364_RS02555, NCTC7364_RS10190, NCTC7364_RS12570, NCTC7364_RS04625, NCTC7364_RS11260, NCTC7364_RS13090, NCTC7364_RS05280, NCTC7364_RS09100, NCTC7364_RS08175, NCTC7364_RS09325, NCTC7364_RS05680, NCTC7364_RS03360, NCTC7364_RS11510, NCTC7364_RS02360, NCTC7364_RS02355, NCTC7364_RS09130, NCTC7364_RS12650, NCTC7364_RS12655, NCTC7364_RS14640, NCTC7364_RS06590, NCTC7364_RS09785, NCTC7364_RS09780, NCTC7364_RS11480, NCTC7364_RS06295, NCTC7364_RS02565, NCTC7364_RS14270, NCTC7364_RS09040, NCTC7364_RS06355, NCTC7364_RS12735